Cardiolipin Biosynthesis CL(20:2(11Z,14Z)/20:4(5Z,8Z,11Z,14Z)/18:0/20:5(5Z,8Z,11Z,14Z,17Z)) (SMP0250158)

Organism: Homo sapiens
Category: Metabolite Pathway / Metabolic

Description
Cardiolipin (CL) is an important component of the inner mitochondrial membrane where it constitutes about 20% of the total lipid composition. It is essential for the optimal function of numerous enzymes that are involved in mitochondrial energy metabolism (Wikipedia). Cardiolipin biosynthesis occurs mainly in the mitochondria, but there also exists an alternative synthesis route for CDP-diacylglycerol that takes place in the endoplasmic reticulum. This second route may supplement this pathway. All membrane-localized enzymes are coloured dark green in the image. First, dihydroxyacetone phosphate (or glycerone phosphate) from glycolysis is used by the cytosolic enzyme glycerol-3-phosphate dehydrogenase [NAD(+)] to synthesize sn-glycerol 3-phosphate. Second, the mitochondrial outer membrane enzyme glycerol-3-phosphate acyltransferase esterifies an acyl-group to the sn-1 position of sn-glycerol 3-phosphate to form 1-acyl-sn-glycerol 3-phosphate (lysophosphatidic acid or LPA). Third, the enzyme 1-acyl-sn-glycerol-3-phosphate acyltransferase converts LPA into phosphatidic acid (PA or 1,2-diacyl-sn-glycerol 3-phosphate) by esterifying an acyl-group to the sn-2 position of the glycerol backbone. PA is then transferred to the inner mitochondrial membrane to continue cardiolipin synthesis. Fourth, magnesium-dependent phosphatidate cytidylyltransferase catalyzes the conversion of PA into CDP-diacylglycerol. Fifth, CDP-diacylglycerol--glycerol-3-phosphate 3-phosphatidyltransferase synthesizes phosphatidylglycerophosphate (PGP). Sixth, phosphatidylglycerophosphatase and protein-tyrosine phosphatase dephosphorylates PGP to form phosphatidylglycerol (PG). Last, cardiolipin synthase catalyzes the synthesis of cardiolipin by transferring a phosphatidyl group from a second CDP-diacylglycerol to PG. It requires a divalent metal cation cofactor.

Reactions among these elements
1. Dihydroxyacetone phosphate + NADH => Glycerol 3-phosphate + NAD; enzyme: Glycerol-3-phosphate dehydrogenase [NAD(+)], cytoplasmic (GPD1)
2. Eicosadienoyl-CoA + Glycerol 3-phosphate => Coenzyme A + LysoPA(20:2(11Z,14Z)/0:0); enzyme: Glycerol-3-phosphate acyltransferase (GPAM)
3. LysoPA(20:2(11Z,14Z)/0:0) + Arachidonyl-CoA => Coenzyme A + PA(20:2(11Z,14Z)/20:4(5Z,8Z,11Z,14Z)); enzyme: 1-Acyl-sn-glycerol-3-phosphate acyltransferase epsilon

Proteins
Glycerol-3-phosphate dehydrogenase [NAD(+)], cytoplasmic (GPD1, P21695); 1-Acyl-sn-glycerol-3-phosphate acyltransferase epsilon (AGPAT5, Q9NUQ2); Phosphatidate cytidylyltransferase 2 (CDS2, O95674); CDP-diacylglycerol--glycerol-3-phosphate 3-phosphatidyltransferase, mitochondrial (PGS1, Q32NB8); Phosphatidylglycerophosphatase and protein-tyrosine phosphatase 1 (PTPMT1, Q8WUK0); Cardiolipin synthase (CRLS1, Q9UJA2); Glycerol-3-phosphate acyltransferase

Genes in the diagram
GPAM

Metabolites
Arachidonyl-CoA; CDP-DG(18:0/20:5(5Z,8Z,11Z,14Z,17Z)); Coenzyme A; Cytidine monophosphate; Cytidine triphosphate; Dihydroxyacetone phosphate; Eicosadienoyl-CoA; Glycerol 3-phosphate; Hydrogen Ion; LysoPA(20:2(11Z,14Z)/0:0); NAD; NADH; PA(20:2(11Z,14Z)/20:4(5Z,8Z,11Z,14Z)); PG(16:0/16:0); Phosphate; Pyrophosphate; Water

References
PMID 16678169, PMID 21173190, PMID 22409430, PMID 18238778, PMID 16460752, PMID 24549054, PMID 7772607, PMID 14702039, PMID 17974005